997890.6 (emmamglass/PATHGENN): Nitrogen metabolism
Organism: Bacteroides uniformis CL03T12C37
6 reactions and 15 genes.
The model file names no subsystems; reactions are grouped by the subsystem or pathway that their identifiers have in BiGG, VMH, KEGG or MetaCyc, so a group may be only a fragment of its pathway.
Gene identifiers with a prefix, such as bun:Bun01g_01670, appear to be sequence matches in KEGG and can belong to other species.

reaction | equation | compartment | EC | gene rule | PMID
ATP:carbamate phosphotransferase | Carbamate + ATP ⇌ ADP + Carbamoylphosphate | cytosol | 2.7.2.2 | haxi:HAALTHF_04080n or bun:Bun01g_01670 or bun:Bun01g_28840 or bun:Bun01g_28850 or ctc:CTC_01706 | -
ammonia:ferricytochrome-c oxidoreductase | 2 H2O + NH3 + 6 Cytochrome c3+ ⇌ Nitrite + 7 H+ + 6 Cytochrome c2+ | cytosol | 1.7.2.2 | bhf:C3V43_12280 or bcel:BcellWH2_04867 or ebt:EBL_c30780 | -
ammonium-hydroxide:NADP+ oxidoreductase | 3 NADH + 4 H+ + Nitrite → NH4OH + H2O + 3 NAD | cytosol | 1.7.1.4 | dal:Dalk_2354 | -
ethylnitronate:oxygen 2-oxidoreductase (nitrite-forming) | Ethylnitronate + O2 + H+ + FMNH2 ⇌ H2O + FMN + Acetaldehyde + Nitrite | cytosol | 1.13.12.16 | bao:BAMF_2926 | -
Hydroxylamine Reductase (Nadh) | Hydroxylamine + NADH + 2 H+ → H2O + NAD + NH3 | cytosol | 1.7.1.10, 1.7.99.1 | mew:MSWAN_2151 or bun:Bun01g_31670 | -
reduced ferredoxin:dinitrogen oxidoreductase (ATP-hydrolysing) | N2 + 16 H2O + 16 ATP + 8 Reducedferredoxin ⇌ 16 ADP + 16 Phosphate + 2 NH3 + 6 H+ + 8 Oxidizedferredoxin + H2 | cytosol | 1.18.6.1 | rob:CK5_16530 or mvn:Mevan_1152 or kor:AWR26_13280 | -